# Cardiolipin Biosynthesis CL(18:1(11Z)/16:0/18:1(9Z)/18:1(11Z)) (SMP0069887, PW070901)

Organism: Mus musculus
Category: Metabolic
Propagated by homology from PW029306

## Summary
Cardiolipin (CL) is an important component of the inner mitochondrial membrane where it constitutes about 20% of the total lipid composition. It is essential for the optimal function of numerous enzymes that are involved in mitochondrial energy metabolism (Wikipedia). Cardiolipin biosynthesis occurs mainly in the mitochondria, but there also exists an alternative synthesis route for CDP-diacylglycerol that takes place in the endoplasmic reticulum. This second route may supplement this pathway. All membrane-localized enzymes are coloured dark green in the image. First, dihydroxyacetone phosphate (or glycerone phosphate) from glycolysis is used by the cytosolic enzyme glycerol-3-phosphate dehydrogenase [NAD(+)] to synthesize sn-glycerol 3-phosphate. Second, the mitochondrial outer membrane enzyme glycerol-3-phosphate acyltransferase esterifies an acyl-group to the sn-1 position of sn-glycerol 3-phosphate to form 1-acyl-sn-glycerol 3-phosphate (lysophosphatidic acid or LPA). Third, the enzyme 1-acyl-sn-glycerol-3-phosphate acyltransferase converts LPA into phosphatidic acid (PA or 1,2-diacyl-sn-glycerol 3-phosphate) by esterifying an acyl-group to the sn-2 position of the glycerol backbone. PA is then transferred to the inner mitochondrial membrane to continue cardiolipin synthesis. Fourth, magnesium-dependent phosphatidate cytidylyltransferase catalyzes the conversion of PA into CDP-diacylglycerol. Fifth, CDP-diacylglycerol--glycerol-3-phosphate 3-phosphatidyltransferase synthesizes phosphatidylglycerophosphate (PGP). Sixth, phosphatidylglycerophosphatase and protein-tyrosine phosphatase dephosphorylates PGP to form phosphatidylglycerol (PG). Last, cardiolipin synthase catalyzes the synthesis of cardiolipin by transferring a phosphatidyl group from a second CDP-diacylglycerol to PG. It requires a divalent metal cation cofactor.

## Proteins
Glycerol-3-phosphate acyltransferase 1, mitochondrial (Gpam, Q61586); Phosphatidylglycerophosphatase and protein-tyrosine phosphatase 1 (Ptpmt1, Q66GT5); CDP-diacylglycerol--glycerol-3-phosphate 3-phosphatidyltransferase, mitochondrial (Pgs1, Q8BHF7); Phosphatidate cytidylyltransferase 2 (Cds2, Q99L43); 1-acyl-sn-glycerol-3-phosphate acyltransferase epsilon (Agpat5, Q9D1E8); Cardiolipin synthase (CMP-forming) (Crls1, Q80ZM8); Glycerol-3-phosphate dehydrogenase [NAD(+)], cytoplasmic (Gpd1, P13707)

## Metabolites
CDP-DG(18:1(11Z)/16:0); CDP-DG(18:1(9Z)/18:1(11Z)); CL(18:1(11Z)/16:0/18:1(9Z)/18:1(11Z)); Coenzyme A; Cytidine monophosphate; Cytidine triphosphate; Dihydroxyacetone phosphate; Glycerol 3-phosphate; Hydrogen Ion; LPA(18:1(11Z)/0:0); NAD; NADH; PA(18:1(11Z)/16:0); PG(18:1(11Z)/16:0); PGP(18:1(11Z)/16:0); Palmityl-CoA; Phosphate; Pyrophosphate; Water; cis-Vaccenoyl-CoA

## Reactions
1. NADH + Dihydroxyacetone phosphate + Hydrogen Ion => NAD + Glycerol 3-phosphate; catalysed by Glycerol-3-phosphate dehydrogenase [NAD(+)], cytoplasmic (Gpd1)
2. Glycerol 3-phosphate + cis-Vaccenoyl-CoA => Coenzyme A + LPA(18:1(11Z)/0:0); catalysed by Glycerol-3-phosphate acyltransferase 1, mitochondrial (Gpam)
3. Palmityl-CoA + LPA(18:1(11Z)/0:0) => Coenzyme A + PA(18:1(11Z)/16:0); catalysed by 1-acyl-sn-glycerol-3-phosphate acyltransferase epsilon (Agpat5)
4. Transport: PA(18:1(11Z)/16:0) [Mitochondrial Outer Membrane] => PA(18:1(11Z)/16:0) [Mitochondrial Inner Membrane]
5. Cytidine triphosphate + PA(18:1(11Z)/16:0) => CDP-DG(18:1(11Z)/16:0) + Pyrophosphate; catalysed by Phosphatidate cytidylyltransferase 2 (Cds2); EC 2.7.7.41
6. CDP-DG(18:1(11Z)/16:0) + Glycerol 3-phosphate => Cytidine monophosphate + PGP(18:1(11Z)/16:0); catalysed by CDP-diacylglycerol--glycerol-3-phosphate 3-phosphatidyltransferase, mitochondrial (Pgs1); EC 2.7.8.5
7. Water + PGP(18:1(11Z)/16:0) => PG(18:1(11Z)/16:0) + Phosphate; catalysed by Phosphatidylglycerophosphatase and protein-tyrosine phosphatase 1 (Ptpmt1)
8. PG(18:1(11Z)/16:0) + CDP-DG(18:1(9Z)/18:1(11Z)) => Cytidine monophosphate + CL(18:1(11Z)/16:0/18:1(9Z)/18:1(11Z)); catalysed by Cardiolipin synthase (CMP-forming) (Crls1)

## Linked pathways
Glycolysis via Dihydroxyacetone phosphate

## References
PMID 22409430